Riboflavin metabolism in Lactiplantibacillus plantarum
Subsystem of Lactobacillus plantarum strain FlyG9.1.4 (Tjmoutinho/Lactobacillus), a genome-scale metabolic model of Lactiplantibacillus plantarum. It holds 8 reactions and 6 genes.
The model file names no subsystems; reactions are grouped by the subsystem or pathway that their identifiers have in BiGG, VMH, KEGG or MetaCyc, so a group may be only a fragment of its pathway.

1. D-ribulose 5-phosphate formate-lyase (L-3,4-dihydroxybutan-2-one 4-phosphate-forming) (rxn05040_c), EC 4.1.99.12
   D-Ribulose5-phosphate -> Formate + H+ + 3-4-dihydroxy-2-butanone4-phosphate  (cytosol)
   Genes: 1590_._606_._peg_._3242 and 1590_._606_._peg_._3242

2. 5-amino-6-(D-ribitylamino)uracil butanedionetransferase (rxn03080_c), EC 2.5.1.78
   4--1-D-Ribitylamino-5-aminouracil + 3-4-dihydroxy-2-butanone4-phosphate <-> 2 H2O + Phosphate + H+ + 6-7-Dimethyl-8--1-D-ribityllumazine  (cytosol)
   Genes: 1590_._606_._peg_._3243

3. 6,7-Dimethyl-8-(1-D-ribityl)lumazine:6,7-dimethyl-8-(1-D-ribityl)lumazine 2,3-butanediyltransferase (rxn00048_c), EC 2.5.1.9
   H+ + 2 6-7-Dimethyl-8--1-D-ribityllumazine -> Riboflavin + 4--1-D-Ribitylamino-5-aminouracil  (cytosol)
   Genes: 1590_._606_._peg_._3241

4. ATP:riboflavin 5'-phosphotransferase (rxn00392_c), EC 2.7.1.26
   ATP + Riboflavin <-> ADP + FMN + H+  (cytosol)
   Genes: (1590_._606_._peg_._1523 or 1590_._606_._peg_._48) and (1590_._606_._peg_._1523 or 1590_._606_._peg_._48)

5. ATP:FMN adenylyltransferase (rxn00122_c), EC 2.7.7.2
   ATP + FMN -> PPi + FAD  (cytosol)
   Genes: (1590_._606_._peg_._1523 or 1590_._606_._peg_._48) and (1590_._606_._peg_._1523 or 1590_._606_._peg_._48)

6. GTP 7,8-8,9-dihydrolase (diphosphate-forming) (rxn00300_c), EC 3.5.4.25
   3 H2O + GTP -> PPi + Formate + 3 H+ + 2,5-Diamino-6-(5'-phosphoribosylamino)-4-pyrimidineone  (cytosol)
   Genes: 1590_._606_._peg_._3242

7. 2,5-Diamino-6-hydroxy-4-(5-phosphoribosylamino)-pyrimidine 2-aminohydrolase (rxn02475_c), EC 3.5.4.26
   H2O + H+ + 2,5-Diamino-6-(5'-phosphoribosylamino)-4-pyrimidineone -> NH3 + 5-Amino-6--5-phosphoribosylaminouracil  (cytosol)
   Genes: 1590_._606_._peg_._3240 and 1590_._606_._peg_._3240

8. 5-amino-6-(5-phosphoribitylamino)uracil:NADP+ 1'-oxidoreductase (rxn02474_c), EC 1.1.1.193
   NADP + 5-Amino-6--5-phosphoribitylaminouracil <-> NADPH + H+ + 5-Amino-6--5-phosphoribosylaminouracil  (cytosol)
   Genes: 1590_._606_._peg_._3240 or 1590_._606_._peg_._3240